Lactobacillus rhamnosus strain 389_LRHA (Tjmoutinho/Lactobacillus): Drug metabolism - cytochrome P450
Organism: Lacticaseibacillus rhamnosus
3 reactions and 4 genes.
The model file names no subsystems; reactions are grouped by the subsystem or pathway that their identifiers have in BiGG, VMH, KEGG or MetaCyc, so a group may be only a fragment of its pathway.

1. 4-hydroxy-5-phenyltetrahydro-1,3-oxazin-2-one:NAD+ oxidoreductase, EC 1.1.1.1
   NAD + 4-Hydroxy-5-phenyltetrahydro-1,3-oxazin-2-one ⇌ NADH + H+ + 5-Phenyl-1,3-oxazinane-2,4-dione  (cytosol)
   Genes: 47715__SBML_DOTgSBML_DOT__peg_._1525 or 47715__SBML_DOTgSBML_DOT__peg_._561 or 47715__SBML_DOTgSBML_DOT__peg_._763 or 47715__SBML_DOTgSBML_DOT__peg_._8

2. alcophosphamide:NAD+ oxidoreductase, EC 1.1.1.1
   NADH + H+ + Aldophosphamide ⇌ NAD + Alcophosphamide  (cytosol)
   Genes: 47715__SBML_DOTgSBML_DOT__peg_._1525 or 47715__SBML_DOTgSBML_DOT__peg_._561 or 47715__SBML_DOTgSBML_DOT__peg_._763 or 47715__SBML_DOTgSBML_DOT__peg_._8

3. 2-phenyl-1,3-propanediol monocarbamate:NAD+ oxidoreductase, EC 1.1.1.1
   NAD + 2-Phenyl-1,3-propanediol monocarbamate ⇌ NADH + H+ + 3-Carbamoyl-2-phenylpropionaldehyde  (cytosol)
   Genes: 47715__SBML_DOTgSBML_DOT__peg_._1525 or 47715__SBML_DOTgSBML_DOT__peg_._561 or 47715__SBML_DOTgSBML_DOT__peg_._763 or 47715__SBML_DOTgSBML_DOT__peg_._8

Genes: 47715__SBML_DOTgSBML_DOT__peg_._1525, 47715__SBML_DOTgSBML_DOT__peg_._561, 47715__SBML_DOTgSBML_DOT__peg_._763, 47715__SBML_DOTgSBML_DOT__peg_._8